AGORA2 Acinetobacter baumannii OIFC032: Ubiquinone and other terpenoid-quinone biosynthesis
Organism: Acinetobacter baumannii OIFC032
20 reactions and 7 genes.

- 2-Demethylmenaquinone 8 + S-Adenosyl-L-methionine <-> S-Adenosyl-L-homocysteine + H+ + Menaquinone 8 in the cytosol. S-adenosylmethione:2-demthylmenaquinone methyltransferase (menaquinone 8), encoded by 903890.3.726.peg.
- S-Adenosyl-L-methionine + 2-Octaprenyl-3-methyl-5-hydroxy-6-methoxy-1,4-benzoquinone <-> S-Adenosyl-L-homocysteine + Ubiquinone-8 in the cytosol. 3-demethylubiquinone-9 3-o-methyltransferase (EC 2.1.1.64), encoded by 903890.3.1038_11.peg or 903890.3.1038_11.peg.
- chorismate -> 4-hydroxybenzoate + Pyruvate in the cytosol. Chorismate pyruvate lyase (EC 4.1.3.40), encoded by 903890.3.1307_1.peg.
- 4-hydroxybenzoate + all-trans-Octaprenyl diphosphate -> 3-Octaprenyl-4-hydroxybenzoate + Diphosphate in the cytosol. Hydroxybenzoate octaprenyltransferase (EC 2.5.1.39), encoded by 903890.3.1306_4.peg.
- 3-Octaprenyl-4-hydroxybenzoate + H+ -> 2-Octaprenylphenol + CO2 in the cytosol. Octaprenyl-hydroxybenzoate decarboxylase (EC 4.1.1.-), encoded by 903890.3.729_7.peg.
- 2-Octaprenylphenol + H+ + NADPH + O2 -> 2-Octaprenyl-6-hydroxyphenol + H2O + NADP+ in the cytosol. R04987 (EC 1.14.13.-), encoded by 903890.3.2366.peg.
- 2-Octaprenyl-6-hydroxyphenol + S-Adenosyl-L-methionine -> 2-Octaprenyl-6-methoxyphenol + S-Adenosyl-L-homocysteine + H+ in the cytosol. 2-octaprenyl-6-hydroxyphenol methylase (EC 2.1.1.222, 2.1.1.64), encoded by 903890.3.1038_11.peg or 903890.3.1038_11.peg.
- 2-Octaprenyl-6-methoxyphenol + O2 -> 2-Octaprenyl-6-methoxy-1,4-benzoquinone + H2O in the cytosol. 2-octaprenyl-6-methoxyphenol hydroxylase (EC 1.14.13.-), encoded by 903890.3.2365.peg.
- 2-Octaprenyl-6-methoxyphenol + 2 ATP + 3 H2O + NAD+ -> 2-Octaprenyl-6-methoxy-1,4-benzoquinol + 2 ADP + 3 H+ + NADH + 2 phosphate in the cytosol. 2-octaprenyl-6-methoxyphenol hydroxylase (anaerobic) (EC 1.14.13.-), no gene assigned.
- 2-Octaprenyl-6-methoxy-1,4-benzoquinol + S-Adenosyl-L-methionine -> 2-Octaprenyl-3-methyl-6-methoxy- 1,4-benzoquinol + S-Adenosyl-L-homocysteine + H+ in the cytosol. 2-Octaprenyl-6-methoxy-benzoquinol methylase (EC 2.1.1.201), no gene assigned.
- 2-Octaprenyl-3-methyl-6-methoxy- 1,4-benzoquinol + 2 ATP + 3 H2O + NAD+ -> 2-Octaprenyl-3-methyl-5-hydroxy-6-methoxy-1,4-benzoquinol + 2 ADP + 3 H+ + NADH + 2 phosphate in the cytosol. 2-Octaprenyl-3-methyl-6-methoxy-1,4-benzoquinol hydroxylase (anaerobic) (EC 1.14.13.-), no gene assigned.
- 2-Octaprenyl-3-methyl-5-hydroxy-6-methoxy-1,4-benzoquinol + S-Adenosyl-L-methionine -> S-Adenosyl-L-homocysteine + H+ + Ubiquinol-8 in the cytosol. 3-Dimethylubiquinonol 3-methyltransferase (EC 2.1.1.64), no gene assigned.
- 2-Octaprenylphenol + 2 ATP + 3 H2O + NAD+ -> 2-Octaprenyl-6-hydroxyphenol + 2 ADP + 3 H+ + NADH + 2 phosphate in the cytosol. 2-Octaprenylphenol hydroxylase (anaerobic), no gene assigned.
- 2-Oxoglutarate + H+ + Isochorismate <-> 2-Succinyl-6-hydroxy-2,4-cyclohexadiene-1-carboxylate + CO2 + Pyruvate in the cytosol. 2 succinyl 6 hydroxy 2 4 cyclohexadiene 1 carboxylate synthase (EC 4.2.99.20, 2.2.1.9), no gene assigned.
- 2-Succinyl-6-hydroxy-2,4-cyclohexadiene-1-carboxylate -> H2O + o-Succinylbenzoate in the cytosol. O-succinylbenzoate-CoA synthase (EC 4.2.1.-), no gene assigned.
- ATP + CoA + o-Succinylbenzoate -> AMP + Diphosphate + O-Succinylbenzoyl-CoA in the cytosol. o-succinylbenzoate-CoA ligase (EC 6.2.1.26), no gene assigned.
- O-Succinylbenzoyl-CoA -> CoA + 1,4-Dihydroxy-2-naphthoate in the cytosol. naphthoate synthase (EC 4.1.3.36), no gene assigned.
- 1,4-Dihydroxy-2-naphthoate + H+ + all-trans-Octaprenyl diphosphate -> 2-Demethylmenaquinol 8 + CO2 + Diphosphate in the cytosol. 1,4-dihydroxy-2-naphthoate octaprenyltransferase (EC 2.5.1.74), no gene assigned.
- 2-Demethylmenaquinol 8 + S-Adenosyl-L-methionine -> S-Adenosyl-L-homocysteine + H+ + Menaquinol 8 in the cytosol. S-adenosylmethione:2-demthylmenaquinole methyltransferase (menaquinone 8) (EC 2.1.1.163), no gene assigned.
- chorismate <-> Isochorismate in the cytosol. isochorismate synthase (EC 5.4.99.6), no gene assigned.